C_beijerinckii_13821 (DriesClose/Validation-PaRMMoSaHN): beta-(1,4)-mannan degradation
Organism: an organism or community that the file does not name
3 reactions and 2 genes.

reaction | equation | compartment | EC | gene rule | PMID
rxn00559_c0: D-mannose-6-phosphate aldose-ketose-isomerase | D-mannose-6-phosphate <-> D-fructose-6-phosphate | cytosol | 5.3.1.8 | EGBHEG_18470 | -
rxn01329_c0: D-Mannose 6-phosphate 1,6-phosphomutase | D-mannose-6-phosphate <-> D-Mannose1-phosphate | cytosol | 5.4.2.8, 2.7.5.7 | EGBHEG_18405 | -
rxn15270_c0: D-mannose-6-phosphate aldose-ketose-isomerase | D-mannose-6-phosphate <-> 6-O-phosphonato-beta-D-fructofuranose | cytosol | 5.3.1.8 | EGBHEG_18470 | -